One subsystem of AGORA2 Klebsiella pneumoniae subsp pneumoniae KPNIH10, a genome-scale metabolic model of Klebsiella pneumoniae subsp pneumoniae KPNIH10, version 2.01: 8 reactions and 29 genes.
Reactions are grouped by the subsystem they have in other AGORA2 strains.

1. Aminobutyraldehyde Dehydrogenase, EC 1.2.1.-, 1.2.1.19, 1.2.1.3
   4-Aminobutanal + Water + Nicotinamide adenine dinucleotide => 4-Aminobutanoate + 2 proton + Nicotinamide adenine dinucleotide - reduced  (cytoplasm)
   Genes: KPNIH10_RS22780 or WP_002915818.1 or WP_002901243.1 or WP_004151035.1 or WP_004151810.1 or WP_004151779.1 or WP_004151568.1 or WP_004150814.1 or WP_004152003.1 or KPNIH10_RS07070 or KPNIH10_RS20900 or KPNIH10_RS14765 or KPNIH10_RS14795 or KPNIH10_RS13970 or WP_002920570.1 or WP_002913227.1 or KPNIH10_RS25445 or WP_002905425.1 or KPNIH10_RS12455

2. 4-Aminobutyraldehyde:nad[c]+ oxidoreductase, EC 1.2.1.3
   4-Aminobutanal + Water + Nicotinamide adenine dinucleotide phosphate <=> 4-Aminobutanoate + 2 proton + Nicotinamide adenine dinucleotide phosphate - reduced  (cytoplasm)
   Genes: WP_004152003.1 or KPNIH10_RS07070 or WP_004150814.1 or KPNIH10_RS20900 or WP_004151568.1 or WP_004151035.1 or WP_004151810.1 or WP_004151779.1 or WP_002901243.1 or KPNIH10_RS22780 or WP_002915818.1

3. Aspartate 1-Decarboxylase, EC 4.1.1.11, 4.1.1.15
   L-aspartate + proton => beta-alanine + Carbon dioxide  (cytoplasm)
   Genes: 1094170.3.3960.peg

4. beta-Alanyl-N(pai)-methyl-L-histidine hydrolase
   Anserine + Water <=> 3-Methylhistidine + beta-alanine  (cytoplasm)
   Genes: WP_004152060.1

5. N-(D-1-carboxyethyl)-beta-alanine:NAD+ oxidoreductase(beta-alanine-forming)
   beta-Alanopine + Water + Nicotinamide adenine dinucleotide <=> beta-alanine + proton + Nicotinamide adenine dinucleotide - reduced + Pyruvate  (cytoplasm)
   Genes: WP_002888320.1 or KPNIH10_RS04045 or KPNIH10_RS27590 or WP_002894255.1

6. N-Acetyl-beta-alanine amidohydrolase
   Water + N-Acetyl-beta-alanine <=> Acetate + beta-alanine  (cytoplasm)
   Genes: WP_002894747.1 or KPNIH10_RS07965

7. beta-Alanyl-CoA cmmonia-lyase
   beta-Alanyl-CoA <=> proton + Ammonium + acryloyl-CoA(4-)  (cytoplasm)
   Genes: WP_004146283.1 or KPNIH10_RS00530

8. Beta-Aminopropion Aldehyde:NAD+ Oxidoreductase
   beta-Aminopropion aldehyde + Water + Nicotinamide adenine dinucleotide => beta-alanine + 2 proton + Nicotinamide adenine dinucleotide - reduced  (cytoplasm)
   Genes: KPNIH10_RS22780 or WP_002915818.1 or WP_002901243.1 or WP_004151568.1 or WP_004150814.1 or KPNIH10_RS07070 or WP_004152003.1 or KPNIH10_RS20900 or WP_004151035.1 or WP_004151779.1 or WP_004151810.1 or KPNIH10_RS12455

Subsystem: Beta-alanine metabolism